Path2Models BMID000000142153: Pentose and glucuronate interconversions
Organism: Felis catus
13 reactions and 18 genes.
The model assigns no subsystems; reactions are grouped by the KEGG pathway of their KEGG reaction, so a group may be only a fragment of its pathway. Arrows are two-way because the pipeline did not curate directions.

1. D-Ribulose-5-phosphate 3-epimerase (MNXR4653_i), EC 5.1.3.1
   D-xylulose 5-phosphate(2-) <=> D-ribulose 5-phosphate(2-)  (intracellular)
   Genes: RPE

2. beta-D-glucuronoside glucuronosohydrolase (MNXR59258_i), EC 3.2.1.31
   acceptor beta-D-glucuronoside + H2O <=> D-glucopyranuronate + a primary alcohol  (intracellular)
   Genes: KL or GUSB

3. UDPglucuronate beta-D-glucuronosyltransferase (acceptor-unspecific) (MNXR59247_i), EC 2.4.1.17
   acceptor beta-D-glucuronoside + UDP <=> a primary alcohol + UDP-alpha-D-glucuronate(3-)  (intracellular)
   Genes: LOC101087059 or LOC101087662 or LOC101098790 or UGT1A1 or UGT1A3

4. UDP-glucose:NAD+ 6-oxidoreductase (MNXR24865_i), EC 1.1.1.22
   H2O + UDP-D-glucose(2-) + 2 NAD(+) <=> 3 H(+) + 2 NADH(2-) + UDP-alpha-D-glucuronate(3-)  (intracellular)
   Genes: UGDH

5. L-Arabitol:NAD+ 1-oxidoreductase (MNXR14884_i), EC 1.1.1.21
   H(+) + NADH(2-) + L-arabinopyranose <=> NAD(+) + L-arabinitol  (intracellular)
   Genes: AKR1B1

6. L-Arabitol:NADP+ 1-oxidoreductase (MNXR757_i), EC 1.1.1.21
   H(+) + L-arabinopyranose + NADPH <=> NADP(+) + L-arabinitol  (intracellular)
   Genes: AKR1B1

7. Xylitol:NADP+ 4-oxidoreductase (L-xylulose-forming) (MNXR32600_i), EC 1.1.1.10
   H(+) + NADPH + L-Xylulose <=> NADP(+) + xylitol  (intracellular)
   Genes: DCXR

8. xylitol:NADP+ oxidoreductase (MNXR5374_i), EC 1.1.1.21, 1.1.1.307
   H(+) + D-xylose + NADPH <=> NADP(+) + xylitol  (intracellular)
   Genes: AKR1B1

9. D-xylose:NADP+ 1-oxidoreductase (MNXR6870_i), EC 1.1.1.179, 1.1.1.47, 1.3.1.20
   H(+) + D-xylono-1,5-lactone + NADPH <=> D-xylose + NADP(+)  (intracellular)
   Genes: DHDH

10. 2,5-dioxopentanoate:NADP+ 5-oxidoreductase (MNXR5727_i), EC 1.2.1.-, 1.2.1.26, 1.2.1.3
   H2O + NADP(+) + 2,5-dioxopentanoate <=> 2 H(+) + 2-oxoglutarate + NADPH  (intracellular)
   Genes: ALDH1B1 or ALDH2 or ALDH3A2

11. L-Gulonate:NAD+ 3-oxidoreductase (MNXR6019_i), EC 1.1.1.45
   L-gulonate + NAD(+) <=> H(+) + NADH(2-) + 3-dehydro-L-gulonate  (intracellular)
   Genes: CRYL1

12. ATP:D-xylulose 5-phosphotransferase (MNXR35620_i), EC 2.7.1.17
   H(+) + D-xylulose 5-phosphate(2-) + ADP <=> ATP + D-Xylulose  (intracellular)
   Genes: XYLB

13. UTP:alpha-D-glucose-1-phosphate uridylyltransferase (MNXR37123_i), EC 2.7.7.9
   H(+) + diphosphate(3-) + UDP-D-glucose(2-) <=> H(+) + UTP (3-) + alpha-D-glucose 1-phosphate(2-)  (intracellular)
   Genes: UGP2

Genes: RPE, KL, GUSB, XYLB, AKR1B1, DCXR, CRYL1, UGP2, LOC101087059, LOC101087662, LOC101098790, UGT1A1, UGT1A3, UGDH, DHDH, ALDH1B1, ALDH2, ALDH3A2